AGORA2 Streptococcus pyogenes str Manfredo: Valine, leucine, and isoleucine metabolism
Organism: Streptococcus pyogenes str Manfredo
7 reactions and 7 genes.

- 2-Oxoglutarate + L-isoleucine <=> 3-methyl-2-oxopentanoate + L-glutamate in the cytosol. Isoleucine Transaminase (EC 2.6.1.42), encoded by SPYM_RS05575.
- 3-methyl-2-oxopentanoate + CoA + NAD+ => 2-methylbutanoyl-CoA(4-) + CO2 + NADH in the cytosol. 2-oxoisovalerate dehydrogenase (acylating; 3-methyl-2-oxopentanoate) (EC 1.2.1.25), no gene assigned.
- 2-Oxoglutarate + L-leucine <=> 4-methyl-2-oxopentanoate + L-glutamate in the cytosol. Leucine Transaminase (EC 2.6.1.42, 2.6.1.6, 2.6.1.67), encoded by SPYM_RS05575.
- 4-methyl-2-oxopentanoate + CoA + NAD+ <=> CO2 + Isovaleryl-CoA + NADH in the cytosol. 2-oxoisovalerate dehydrogenase (acylating; 4-methyl-2-oxopentaoate) (EC 1.2.1.25), no gene assigned.
- 2-Oxoglutarate + L-valine <=> 3-methyl-2-oxobutanoate + L-glutamate in the cytosol. Valine Transaminase (EC 2.6.1.42, 2.6.1.6), encoded by SPYM_RS05575.
- 2-methylacetoacetyl-CoA(4-) + CoA => Acetyl-CoA + Propanoyl-CoA in the cytosol. 2-Methylacetyl-CoA thiolase (EC 2.3.1.16), encoded by SPYM_RS02450 or SPYM_RS00800 or SPYM_RS07205.
- Acetoacetate + Succinyl-CoA <=> Acetoacetyl-CoA + Succinate in the cytosol. 3-oxoacid CoA-transferase (Succinyl-CoA: acetoacetate) (EC 2.8.3.5), encoded by SPYM_RS00810 and (SPYM_RS00805 or SPYM_RS02445).